AGORA2 Escherichia coli EPEC C342 62: Pyruvate metabolism
Organism: Escherichia coli EPEC C342 62
34 reactions and 69 genes.

1. L-Citramalyl-CoA hydro-lyase (3SCITMCOAHL)
   (3S)-citramalyl-CoA(5-) <=> H2O + itaconyl-CoA(5-)  (cytosol)
   Genes: BE74_RS03190

2. aldehyde dehydrogenase (aminoacetaldehyde, nad[c]) (AACGLYDH), EC 1.2.1.3
   Aminoacetaldehyde + H2O + NAD+ <=> Glycine + 2 H+ + NADH  (cytosol)
   Genes: WP_000183978.1 or WP_000153502.1 or WP_000115948.1 or WP_001075711.1

3. (R)-Acetoin racemase (ACTNR)
   (R)-Acetoin <=> (S)-Acetoin  (cytosol)
   Genes: BE74_RS04745 or WP_000816280.1

4. 2-Oxogluterate synthase (AKGS), EC 1.2.4.2, 1.8.1.4, 2.3.1.61
   CO2 + NADH + Succinyl-CoA => 2-Oxoglutarate + CoA + NAD+  (cytosol)
   Genes: BE74_RS19105 or BE74_RS19100

5. alcohol dehydrogenase (glycerol) (ALCD19), EC 1.1.1.1
   D-Glyceraldehyde + H+ + NADH <=> Glycerol + NAD+  (cytosol)
   Genes: BE74_RS21110 or BE74_RS03670 or WP_000855625.1 or BE74_RS16055 or BE74_RS14650 or BE74_RS00830 or WP_000737339.1

6. Lactaldehyde Dehydrogenase (LCADi), EC 1.2.1.22
   H2O + (S)-lactaldehyde + NAD+ => 2 H+ + L-lactate + NADH  (cytosol)
   Genes: BE74_RS03675 or BE74_RS14950

7. S lactate acetaldehyde lyase formate forming (LACL)
   L-lactate => Acetaldehyde + Formate  (cytosol)
   Genes: BE74_RS22770

8. acetaldehyde dehydrogenase (acetylating) (ACALD), EC 1.2.1.10
   Acetaldehyde + CoA + NAD+ <=> Acetyl-CoA + H+ + NADH  (cytosol)
   Genes: BE74_RS16055 or BE74_RS10175 or WP_000044314.1

9. Acetyl-CoA:carbon-dioxide ligase (ADP-forming) (ACCOACL), EC 6.4.1.2
   Acetyl-CoA + Carboxybiotin-carboxyl-carrier protein => Holocarboxylase (biotin covalent bound to Lys residue of apoC) + Malonyl-CoA  (cytosol)
   Genes: BE74_RS10810 and BE74_RS21780

10. Pyruvate-flavodoxin oxidoreductase (EC 1.2.7.-) (POR4), EC 1.2.7.1
   Acetyl-CoA + CO2 + Reduced ferredoxin <=> CoA + Oxidized ferredoxin + H+ + Pyruvate  (cytosol)
   Genes: BE74_RS15105

11. 2-aceto-2-hydroxybutanoate synthase (ACHBS), EC 2.2.1.6
   2-Oxobutanoate + H+ + Pyruvate => (S)-2-Aceto-2-hydroxybutanoate + CO2  (cytosol)
   Genes: WP_000168480.1

12. 4-hydroxy-2-oxohexanoate pyruvate-lyase (propanal-forming) (HOHPL)
   Propanal + Pyruvate <=> 4-Hydroxy-2-oxohexanoate  (cytosol)
   Genes: BE74_RS20990 or WP_001013499.1

13. D-Lactate Dehydrogenase (LDH_D), EC 1.1.1.28
   D-lactate + NAD+ <=> H+ + NADH + Pyruvate  (cytosol)
   Genes: (BE74_RS11640 or BE74_RS15095 or WP_000097363.1) or (WP_000097363.1 or BE74_RS15095 or BE74_RS11640)

14. pyruvate formate lyase (PFL), EC 2.3.1.54
   CoA + Pyruvate => Acetyl-CoA + Formate  (cytosol)
   Genes: (BE74_RS05955 or BE74_RS18380 or BE74_RS17990 or BE74_RS01875) or (BE74_RS17995 or BE74_RS18375 or BE74_RS01870)

15. phosphotransacetylase (PTAr), EC 2.3.1.8
   Acetyl-CoA + phosphate <=> Acetyl phosphate + CoA  (cytosol)
   Genes: BE74_RS10905 or WP_000582985.1 or WP_000086722.1

16. acetate kinase (ACKr), EC 2.7.2.1
   Acetate + ATP <=> Acetyl phosphate + ADP  (cytosol)
   Genes: (BE74_RS05950 or BE74_RS10910 or WP_000095711.1) or (WP_001297162.1 or BE74_RS05950)

17. acylphosphatase (2) (ACYP_2), EC 3.6.1.7
   Acetyl phosphate + H2O => Acetate + H+ + phosphate  (cytosol)
   Genes: BE74_RS17665

18. Pyrophosphate:acetate phosphotransferase (PPIACPT)
   Acetate + Diphosphate => Acetyl phosphate + phosphate  (cytosol)
   Genes: WP_000661649.1 or BE74_RS20230 or BE74_RS21145 or WP_000855356.1

19. Formate-hydrogen lyase (FHL), EC 1.2.1.2, 1.12.1.2
   Formate + H+ => CO2 + Hydrogen  (cytosol)

20. pyruvate oxidase (POX), EC 1.2.2.2
   H2O + Pyruvate + Ubiquinone-8 => Acetate + CO2 + Ubiquinol-8  (cytosol)
   Genes: BE74_RS18145

21. pyruvate oxidase (PYROX), EC 1.2.3.3
   H+ + O2 + phosphate + Pyruvate => Acetyl phosphate + CO2 + Hydrogen peroxide  (cytosol)
   Genes: WP_000815362.1

22. L-Lactate dehydrogenase, irreversible (L_LACD)
   2 Ferricytochrome c + L-lactate => 2 Ferrocytochrome C + 2 H+ + Pyruvate  (cytosol)
   Genes: BE74_RS03580

23. L-Lactate dehydrogenase (ubiquinone) (L_LACD2), EC 1.1.2.3
   L-lactate + Ubiquinone-8 => Pyruvate + Ubiquinol-8  (cytosol)
   Genes: BE74_RS03580

24. L-Lactate dehydrogenase (menaquinone) (L_LACD3), EC 1.1.2.3
   L-lactate + Menaquinone 8 => Menaquinol 8 + Pyruvate  (cytosol)
   Genes: BE74_RS03580

25. Lactaldehyde reductase (glycolaldehyde) (LCAR2)
   glycolaldehyde + H+ + NADH <=> 1,2-Ethanediol + NAD+  (cytosol)
   Genes: BE74_RS07800 or WP_000013588.1

26. Malic Enzyme (NADP) (ME2), EC 1.1.1.40
   L-malate + NADP+ => CO2 + NADPH + Pyruvate  (cytosol)
   Genes: WP_000342642.1 or BE74_RS10135

27. Dihydroxyacetone phosphotransferase (DHAPT), EC 2.7.1.121
   glycerone + Phosphoenolpyruvate => Dihydroxyacetone phosphate + Pyruvate  (cytosol)
   Genes: BE74_RS16255 or BE74_RS16255 or BE74_RS16255 or BE74_RS16250 or BE74_RS16255 or BE74_RS16245

28. Methylglyoxal Synthase (MGSA), EC 4.2.3.3
   Dihydroxyacetone phosphate => methylglyoxal + phosphate  (cytosol)
   Genes: WP_001467250.1 or BE74_RS17695

29. Lactoylglutathione Lyase (LGTHL), EC 4.4.1.5
   Reduced glutathione + methylglyoxal => (R)-S-lactoylglutathionate(1-)  (cytosol)
   Genes: BE74_RS13980 or WP_001237796.1

30. Hydroxyacylglutathione Hydrolase (GLYOX), EC 3.1.2.6
   H2O + (R)-S-lactoylglutathionate(1-) => Reduced glutathione + H+ + D-lactate  (cytosol)
   Genes: WP_001052751.1 or BE74_RS21630

31. D-Lactate dehydrogenase irreversible (D_LACD), EC 1.1.2.4, 1.1.2.5
   2 Ferricytochrome c + D-lactate => 2 Ferrocytochrome C + 2 H+ + Pyruvate  (cytosol)
   Genes: BE74_RS15095 or WP_000097363.1 or BE74_RS11640

32. D-lactate dehydrogenase (LDH_D2), EC 1.1.2.4
   D-lactate + Ubiquinone-8 => Pyruvate + Ubiquinol-8  (cytosol)
   Genes: WP_000097363.1 or BE74_RS15095 or BE74_RS11640

33. phosphoenolpyruvate carboxylase (PPC), EC 4.1.1.31
   CO2 + H2O + Phosphoenolpyruvate => H+ + Oxaloacetate + phosphate  (cytosol)
   Genes: BE74_RS01850 or WP_001005579.1

34. Pyrophosphate:oxaloacetate carboxy-lyase (transphosphorylating) (PPIOAACL)
   Oxaloacetate + Diphosphate => CO2 + Phosphoenolpyruvate + phosphate  (cytosol)
   Genes: WP_000122063.1 or BE74_RS07155